Folate biosynthesis in an organism or community that the file does not name
Subsystem of allOutput (diCenzo-GC/S_meliloti_pSymA_swapping), a genome-scale metabolic model of an organism or community that the file does not name. It holds 13 reactions and 12 genes.
The model file names no subsystems; reactions are grouped by the subsystem or pathway that their identifiers have in BiGG, VMH, KEGG or MetaCyc, so a group may be only a fragment of its pathway.

1. GTP 7,8-8,9-dihydrolase (rxn00302_c0), EC 3.5.4.16
   H2O + GTP -> Formamidopyrimidine nucleoside triphosphate  (cytosol)
   Genes: Annotated_BL225C.CDS.8189

2. Formamidopyrimidine nucleoside triphosphate 7,8-8,9-dihydrolase (rxn03419_c0), EC 3.5.4.16
   H2O + Formamidopyrimidine nucleoside triphosphate <-> H+ + Formate + 2,5-Diaminopyrimidine nucleoside triphosphate  (cytosol)
   Genes: Annotated_BL225C.CDS.8189

3. GTP 7,8-8,9-dihydrolase (rxn03421_c0), EC 3.5.4.16
   2,5-Diaminopyrimidine nucleoside triphosphate <-> 2,5-Diamino-6-(5'-triphosphoryl-3',4'-trihydroxy-2'-oxopentyl)- amino-4-oxopyrimidine  (cytosol)
   Genes: Annotated_BL225C.CDS.8189

4. 2-Amino-4-hydroxy-6-(erythro-1,2,3-trihydroxypropyl) (rxn03174_c0), EC 3.5.4.16
   2,5-Diamino-6-(5'-triphosphoryl-3',4'-trihydroxy-2'-oxopentyl)- amino-4-oxopyrimidine -> H2O + 7,8-Dihydroneopterin 3'-triphosphate  (cytosol)
   Genes: Annotated_BL225C.CDS.8189

5. 2-Amino-4-hydroxy-6-(erythro-1,2,3-trihydroxypropyl) (rxn03167_c0), EC 3.1.3.1
   3 H2O + 7,8-Dihydroneopterin 3'-triphosphate -> 3 H+ + 3 Phosphate + Dihydroneopterin  (cytosol)
   Genes: (Annotated_BL225C.CDS.8025 or Annotated_BL225C.CDS.9946) or (Annotated_BL225C.CDS.12810 or Annotated_BL225C.CDS.6990)

6. 2-Amino-4-hydroxy-6-(D-erythro-1,2,3-trihydroxypropyl)-7,8- (rxn02504_c0), EC 4.1.2.25
   Dihydroneopterin <-> Glycolaldehyde + 6-hydroxymethyl dihydropterin  (cytosol)
   Genes: Annotated_BL225C.CDS.8696

7. 2-Amino-4-hydroxy-6-hydroxymethyl-7,8-dihydropteridine:4- (rxn02200_c0), EC 2.5.1.15
   ABEE + 6-hydroxymethyl dihydropterin <-> H2O + Dihydropteroate  (cytosol)
   Genes: Annotated_BL225C.CDS.8697

8. 7,8-dihydropteroate:L-glutamate ligase (ADP-forming) (rxn01603_c0), EC 6.3.2.12, 6.3.2.17
   ATP + L-Glutamate + Dihydropteroate -> H+ + Phosphate + ADP + Dihydrofolate  (cytosol)
   Genes: Annotated_BL225C.CDS.10272 and Annotated_BL225C.CDS.10272

9. ATP:2-amino-4-hydroxy-6-hydroxymethyl-7,8-dihydropteridine (rxn02503_c0), EC 2.7.6.3
   ATP + 6-hydroxymethyl dihydropterin <-> AMP + 2-Amino-4-hydroxy-6-hydroxymethyl-7-8-dihydropteridinediphosphate  (cytosol)
   Genes: Annotated_BL225C.CDS.8695

10. 2-Amino-4-hydroxy-6-hydroxymethyl-7,8-dihydropteridine- (rxn02201_c0), EC 2.5.1.15
   ABEE + 2-Amino-4-hydroxy-6-hydroxymethyl-7-8-dihydropteridinediphosphate -> PPi + Dihydropteroate  (cytosol)
   Genes: Annotated_BL225C.CDS.8697

11. chorismate:L-glutamine aminotransferase (rxn01257_c0), EC 2.6.1.85
   L-Glutamine + Chorismate <-> L-Glutamate + ADC  (cytosol)
   Genes: Annotated_BL225C.CDS.9761 or Annotated_BL225C.CDS.9343 or Annotated_BL225C.CDS.9343

12. Tetrahydrofolate:L-glutamate gamma-ligase (ADP-forming) (rxn00689_c0), EC 6.3.2.17
   Tetrahydrofolate + ATP + L-Glutamate -> H+ + Phosphate + ADP + THF-L-glutamate  (cytosol)
   Genes: Annotated_BL225C.CDS.10272 and Annotated_BL225C.CDS.10272

13. 4-amino-4-deoxychorismate pyruvate-lyase (rxn03841_c0), EC 4.1.3.38
   ADC -> H+ + Pyruvate + ABEE  (cytosol)
   Genes: Annotated_BL225C.CDS.9762

Genes: Annotated_BL225C.CDS.8189, Annotated_BL225C.CDS.10272, Annotated_BL225C.CDS.9761, Annotated_BL225C.CDS.9343, Annotated_BL225C.CDS.8697, Annotated_BL225C.CDS.8695, Annotated_BL225C.CDS.8696, Annotated_BL225C.CDS.8025, Annotated_BL225C.CDS.9946, Annotated_BL225C.CDS.12810, Annotated_BL225C.CDS.6990, Annotated_BL225C.CDS.9762